796942.0 (lanl/friendlyNets): Riboflavin metabolism
Organism: Stomatobaculum longum
9 reactions and 6 genes.
The model file names no subsystems; reactions are grouped by the subsystem or pathway that their identifiers have in BiGG, VMH, KEGG or MetaCyc, so a group may be only a fragment of its pathway.

- D-Ribulose5-phosphate => Formate + 3-4-dihydroxy-2-butanone4-phosphate + H+ in the cytosol. D-ribulose 5-phosphate formate-lyase (L-3,4-dihydroxybutan-2-one 4-phosphate-forming) (EC 4.1.99.12), encoded by EHO15694.1.
- 4--1-D-Ribitylamino-5-aminouracil + 3-4-dihydroxy-2-butanone4-phosphate => 6-7-Dimethyl-8--1-D-ribityllumazine + 2 H2O + Phosphate + H+ in the cytosol. 5-amino-6-(D-ribitylamino)uracil butanedionetransferase (EC 2.5.1.78), encoded by EHO15693.1.
- H+ + 2 6-7-Dimethyl-8--1-D-ribityllumazine => Riboflavin + 4--1-D-Ribitylamino-5-aminouracil in the cytosol. 6,7-Dimethyl-8-(1-D-ribityl)lumazine:6,7-dimethyl-8-(1-D-ribityl)lumazine 2,3-butanediyltransferase (EC 2.5.1.9), encoded by EHO15695.1.
- Riboflavin + ATP => FMN + ADP + H+ in the cytosol. ATP:riboflavin 5'-phosphotransferase (EC 2.7.1.26), encoded by EHO18060.1.
- ATP + FMN => FAD + PPi in the cytosol. ATP:FMN adenylyltransferase (EC 2.7.7.2), encoded by EHO18060.1.
- GTP + 3 H2O => 2,5-Diamino-6-(5'-phosphoribosylamino)-4-pyrimidineone + PPi + Formate + 3 H+ in the cytosol. GTP 7,8-8,9-dihydrolase (diphosphate-forming) (EC 3.5.4.25), encoded by EHO15694.1 or EHO17108.1.
- H2O + H+ + 2,5-Diamino-6-(5'-phosphoribosylamino)-4-pyrimidineone => 5-Amino-6--5-phosphoribosylaminouracil + NH3 in the cytosol. 2,5-Diamino-6-hydroxy-4-(5-phosphoribosylamino)-pyrimidine 2-aminohydrolase (EC 3.5.4.26), encoded by EHO15696.1.
- 5-Amino-6--5-phosphoribitylaminouracil + NADP <=> NADPH + H+ + 5-Amino-6--5-phosphoribosylaminouracil in the cytosol. 5-amino-6-(5-phosphoribitylamino)uracil:NADP+ 1'-oxidoreductase (EC 1.1.1.193), encoded by EHO15696.1.
- 2,5-diamino-6-ribitylamino-4(3H)-pyrimidinone 5'-phosphate + H2O + H+ => NH3 + 5-Amino-6--5-phosphoribitylaminouracil in the cytosol. 2,5-diamino-6-ribitylamino-4(3H)-pyrimidinone 5'-phosphate deaminase (EC 3.5.4.-), encoded by EHO15696.1.

Genes: EHO15694.1, EHO17108.1, EHO18060.1, EHO15693.1, EHO15695.1, EHO15696.1